A KEGG organism pathway
Organism: Rhodococcus erythropolis PR4 (Prokaryotes > Bacteria > Actinomycetota > Rhodococcus)
Genes are placed on KEGG's reference pathway by orthology. The organism may not use every step.

## Reactions
  L-4-Hydroxyphenylglycine + L-Arginine + L-Serine => Nocardicin G. 5 ATP + 3 L-4-Hydroxyphenylglycine + L-Arginine + L-Serine + H2O <=> 5 AMP + 5 Diphosphate + Nocardicin G + L-4-Hydroxyphenylglycyl-L-arginine (R10880). Catalysed by MbtH protein: RER_09800.
  L-Aspartate => 4-Phospho-L-aspartate. ATP + L-Aspartate <=> ADP + 4-Phospho-L-aspartate (R00480, EC 2.7.2.4). Catalysed by aspartate kinase: ask (RER_04140).
  Sulfate => Adenylyl sulfate. ATP + Sulfate <=> Diphosphate + Adenylyl sulfate (R00529, EC 2.7.7.4). Catalysed by bifunctional enzyme CysN/CysC: cysNC (RER_01260), cysNC (RER_16540), cysNC (RER_39360); sulfate adenylyltransferase subunit 1: cysN (RER_37490); sulfate adenylyltransferase subunit 2: cysD (RER_01270), cysD (RER_16530), cysD (RER_37480), cysD (RER_39370).
  Pyruvate + L-Aspartate 4-semialdehyde => (2S,4S)-4-Hydroxy-2,3,4,5-tetrahydrodipicolinate. L-Aspartate 4-semialdehyde + Pyruvate <=> (2S,4S)-4-Hydroxy-2,3,4,5-tetrahydrodipicolinate + H2O (R10147, EC 4.3.3.7). Catalysed by 4-hydroxy-tetrahydrodipicolinate synthase: RER_09470, dapA (RER_27320), RER_34770, RER_44500.
  (2S,4S)-4-Hydroxy-2,3,4,5-tetrahydrodipicolinate => 2,3,4,5-Tetrahydrodipicolinate. 2,3,4,5-Tetrahydrodipicolinate + NAD+ + H2O <=> (2S,4S)-4-Hydroxy-2,3,4,5-tetrahydrodipicolinate + NADH + H+ (R04198, EC 1.17.1.8). Catalysed by 4-hydroxy-tetrahydrodipicolinate reductase: dapB (RER_26900).
  (2S,4S)-4-Hydroxy-2,3,4,5-tetrahydrodipicolinate => 2,3,4,5-Tetrahydrodipicolinate. 2,3,4,5-Tetrahydrodipicolinate + NADP+ + H2O <=> (2S,4S)-4-Hydroxy-2,3,4,5-tetrahydrodipicolinate + NADPH + H+ (R04199, EC 1.17.1.8). Catalysed by 4-hydroxy-tetrahydrodipicolinate reductase: dapB.

## Other genes on the map
  asd (RER_04150): aspartate-semialdehyde dehydrogenase [K00133; EC 1.2.1.11]

The pathway described above: Monobactam biosynthesis - Rhodococcus erythropolis PR4
KEGG pathway rer00261
Class: Metabolism > Biosynthesis of other secondary metabolites
